Threonine and Lysine Metabolism in an organism or community that the file does not name
Subsystem of R_hominis (behzadk/ParaGEM), a genome-scale metabolic model of an organism or community that the file does not name. It holds 13 reactions and 13 genes.
The model file names no subsystems; reactions are grouped by the subsystem or pathway that their identifiers have in BiGG, VMH, KEGG or MetaCyc, so a group may be only a fragment of its pathway.

1. Aspartate kinase (ASPK), EC 2.7.2.4
   L-Aspartate + ATP <-> 4-Phospho-L-aspartate + ADP  (cytosol)
   Genes: AEN97636_1

2. L-allo-threonine dehydrogenase (ATHRDHr), EC 1.1.1.381
   L-Allo-threonine + NADP+ <-> L-2-Amino-3-oxobutanoate + H+ + NADPH  (cytosol)

3. Homoserine dehydrogenase (NADPH) (HSDy), EC 1.1.1.3
   L-Homoserine + NADP+ <-> L-Aspartate 4-semialdehyde + H+ + NADPH  (cytosol)
   Genes: AEN95650_1

4. Dihydrodipicolinate synthase (DHDPS)
   L-Aspartate 4-semialdehyde + Pyruvate -> 2,3-Dihydrodipicolinate + H+ + 2 H2O  (cytosol)
   Genes: AEN96187_1

5. Dihydrodipicolinate reductase (NADPH) (DHDPRy), EC 1.3.1.26
   2,3-Dihydrodipicolinate + H+ + NADPH -> NADP+ + 2,3,4,5-Tetrahydrodipicolinate  (cytosol)
   Genes: AEN96189_1

6. Tetrahydrodipicolinate succinylase (THDPS), EC 2.3.1.117
   H2O + Succinyl-CoA + 2,3,4,5-Tetrahydrodipicolinate -> CoA + N-Succinyl-2-L-amino-6-oxoheptanedioate  (cytosol)

7. Succinyldiaminopimelate transaminase (SDPTA), EC 2.6.1.17
   2-Oxoglutarate + N-Succinyl-LL-2,6-diaminoheptanedioate <-> L-Glutamate + N-Succinyl-2-L-amino-6-oxoheptanedioate  (cytosol)
   Genes: AEN96239_1

8. Homoserine kinase (HSK), EC 2.7.1.39
   ATP + L-Homoserine -> ADP + H+ + O-Phospho-L-homoserine  (cytosol)

9. Threonine synthase (THRS), EC 4.2.3.1
   H2O + O-Phospho-L-homoserine -> Phosphate + L-Threonine  (cytosol)
   Genes: AEN96715_1

10. Succinyl-diaminopimelate desuccinylase (SDPDS), EC 3.5.1.18
   H2O + N-Succinyl-LL-2,6-diaminoheptanedioate -> LL-2,6-Diaminoheptanedioate + Succinate  (cytosol)

11. Diaminopimelate epimerase (DAPE), EC 5.1.1.7
   LL-2,6-Diaminoheptanedioate <-> Meso-2,6-Diaminoheptanedioate  (cytosol)
   Genes: AEN96939_1 or AEN97330_1

12. Diaminopimelate decarboxylase (DAPDC), EC 4.1.1.20
   Meso-2,6-Diaminoheptanedioate + H+ -> CO2 + L-Lysine  (cytosol)
   Genes: AEN96203_1 or AEN96226_1 or AEN97506_1

13. Lysine decarboxylase (LYSDC), EC 4.1.1.18
   H+ + L-Lysine -> 1,5-Diaminopentane + CO2  (cytosol)
   Genes: AEN96193_1 or AEN98448_1

Genes: AEN97636_1, AEN96203_1, AEN96226_1, AEN97506_1, AEN96939_1, AEN97330_1, AEN96189_1, AEN96187_1, AEN95650_1, AEN96193_1, AEN98448_1, AEN96239_1, AEN96715_1